Pathway: 2-Oxocarboxylic acid metabolism - Paenibacillus sonchi
KEGG pathway pson01210
Organism: Paenibacillus sonchi (Prokaryotes > Bacteria > Bacilli > Paenibacillus)
Projected from a reference pathway through KEGG orthologs, so not all of it need apply to this organism.
Class: Pathway map

[Valine/isoleucine biosynthesis, pyruvate => valine / 2-oxobutanoate => isoleucine (module M00019, complete in this genome)]
1) Pyruvate => (S)-2-Acetolactate. (S)-2-Acetolactate + CO2 <=> 2 Pyruvate (R00226, EC 2.2.1.6). Catalysed by acetolactate synthase I/II/III large subunit: ilvB (JI735_16045); acetolactate synthase I/III small subunit: ilvN (JI735_16050).
2) (S)-2-Acetolactate <=> 3-Hydroxy-3-methyl-2-oxobutanoic acid (R05071, EC 1.1.1.86). Catalysed by ketol-acid reductoisomerase: ilvC (JI735_16055).
3) 3-Hydroxy-3-methyl-2-oxobutanoic acid => (R)-2,3-Dihydroxy-3-methylbutanoate. (R)-2,3-Dihydroxy-3-methylbutanoate + NADP+ <=> 3-Hydroxy-3-methyl-2-oxobutanoic acid + NADPH + H+ (R04440, EC 1.1.1.86). Catalysed by ketol-acid reductoisomerase: ilvC.
- Alternative to steps 2-3: (S)-2-Acetolactate => (R)-2,3-Dihydroxy-3-methylbutanoate. (R)-2,3-Dihydroxy-3-methylbutanoate + NADP+ <=> (S)-2-Acetolactate + NADPH + H+ (R04439, EC 1.1.1.86). Catalysed by ketol-acid reductoisomerase: ilvC.
4) (R)-2,3-Dihydroxy-3-methylbutanoate => 3-Methyl-2-oxobutanoic acid. (R)-2,3-Dihydroxy-3-methylbutanoate <=> 3-Methyl-2-oxobutanoic acid + H2O (R04441, EC 4.2.1.9). Catalysed by dihydroxy-acid dehydratase: ilvD (JI735_18345).
5) 3-Methyl-2-oxobutanoic acid <=> L-Valine. L-Valine + 2-Oxoglutarate <=> 3-Methyl-2-oxobutanoic acid + L-Glutamate (R01214, EC 2.6.1.42). Catalysed by branched-chain amino acid aminotransferase: ilvE (JI735_01755).
6) New starting compound: 2-Oxobutanoate => (S)-2-Aceto-2-hydroxybutanoate. Pyruvate + 2-Oxobutanoate <=> (S)-2-Aceto-2-hydroxybutanoate + CO2 (R08648, EC 2.2.1.6). Catalysed by acetolactate synthase I/II/III large subunit: ilvB; acetolactate synthase I/III small subunit: ilvN.
7) (S)-2-Aceto-2-hydroxybutanoate <=> (R)-3-Hydroxy-3-methyl-2-oxopentanoate (R05069, EC 1.1.1.86). Catalysed by ketol-acid reductoisomerase: ilvC.
8) (R)-3-Hydroxy-3-methyl-2-oxopentanoate => (R)-2,3-Dihydroxy-3-methylpentanoate. (R)-2,3-Dihydroxy-3-methylpentanoate + NADP+ <=> (R)-3-Hydroxy-3-methyl-2-oxopentanoate + NADPH + H+ (R05068, EC 1.1.1.86). Catalysed by ketol-acid reductoisomerase: ilvC.
9) (R)-2,3-Dihydroxy-3-methylpentanoate => (S)-3-Methyl-2-oxopentanoic acid. (R)-2,3-Dihydroxy-3-methylpentanoate <=> (S)-3-Methyl-2-oxopentanoic acid + H2O (R05070, EC 4.2.1.9). Catalysed by dihydroxy-acid dehydratase: ilvD.
10) (S)-3-Methyl-2-oxopentanoic acid <=> L-Isoleucine. L-Isoleucine + 2-Oxoglutarate <=> (S)-3-Methyl-2-oxopentanoic acid + L-Glutamate (R02199, EC 2.6.1.42). Catalysed by branched-chain amino acid aminotransferase: ilvE.

[Citrate cycle, first carbon oxidation, oxaloacetate => 2-oxoglutarate (module M00010, complete in this genome)]
1) Oxaloacetate + Acetyl-CoA => Citrate. Citrate + CoA <=> Acetyl-CoA + H2O + Oxaloacetate (R00351, EC 2.3.3.1). Catalysed by citrate synthase: JI735_23175.
2) Citrate => Isocitrate. Citrate <=> cis-Aconitate + H2O (R01325, EC 4.2.1.3). Catalysed by aconitate hydratase A / 2-methylisocitrate dehydratase: acnA (JI735_12105). Then: Isocitrate <=> cis-Aconitate + H2O (R01900, EC 4.2.1.3). Catalysed by aconitate hydratase A / 2-methylisocitrate dehydratase: acnA. Alternatively: Citrate <=> Isocitrate (R01324, EC 4.2.1.3). Catalysed by aconitate hydratase A / 2-methylisocitrate dehydratase: acnA.
3) Isocitrate => 2-Oxoglutarate. Isocitrate + NADP+ <=> Oxalosuccinate + NADPH + H+ (R01899, EC 1.1.1.42). Catalysed by isocitrate dehydrogenase: icd (JI735_20495). Then: Oxalosuccinate <=> 2-Oxoglutarate + CO2 (R00268, EC 1.1.1.42). Catalysed by isocitrate dehydrogenase: icd. Alternatively: Isocitrate + NADP+ <=> 2-Oxoglutarate + CO2 + NADPH + H+ (R00267, EC 1.1.1.42). Catalysed by isocitrate dehydrogenase: icd.

[Ornithine biosynthesis, glutamate => ornithine (module M00028, complete in this genome)]
1) L-Glutamate => N-Acetyl-L-glutamate. Acetyl-CoA + L-Glutamate <=> CoA + N-Acetyl-L-glutamate (R00259, EC 2.3.1.1). Catalysed by amino-acid N-acetyltransferase: JI735_01185; glutamate N-acetyltransferase / amino-acid N-acetyltransferase: argJ (JI735_06005); N-acetylglutamate synthase: JI735_11270.
2) N-Acetyl-L-glutamate => N-Acetyl-L-glutamate 5-phosphate. ATP + N-Acetyl-L-glutamate <=> ADP + N-Acetyl-L-glutamate 5-phosphate (R02649, EC 2.7.2.8). Catalysed by acetylglutamate kinase: argB (JI735_06000).
3) N-Acetyl-L-glutamate 5-phosphate => N-Acetyl-L-glutamate 5-semialdehyde. N-Acetyl-L-glutamate 5-semialdehyde + Orthophosphate + NADP+ <=> N-Acetyl-L-glutamate 5-phosphate + NADPH + H+ (R03443, EC 1.2.1.38). Catalysed by N-acetyl-gamma-glutamyl-phosphate reductase: JI735_06010.
4) N-Acetyl-L-glutamate 5-semialdehyde => N-Acetylornithine. N-Acetylornithine + 2-Oxoglutarate <=> N-Acetyl-L-glutamate 5-semialdehyde + L-Glutamate (R02283, EC 2.6.1.11). Catalysed by acetylornithine/N-succinyldiaminopimelate aminotransferase: JI735_05995.
5) N-Acetylornithine => L-Ornithine. N-Acetylornithine + L-Glutamate <=> L-Ornithine + N-Acetyl-L-glutamate (R02282, EC 2.3.1.35). Catalysed by glutamate N-acetyltransferase / amino-acid N-acetyltransferase: argJ.

[Leucine biosynthesis, 2-oxoisovalerate => 2-oxoisocaproate (module M00432, complete in this genome)]
1) 3-Methyl-2-oxobutanoic acid + Acetyl-CoA => alpha-Isopropylmalate. alpha-Isopropylmalate + CoA <=> Acetyl-CoA + 3-Methyl-2-oxobutanoic acid + H2O (R01213, EC 2.3.3.13). Catalysed by 2-isopropylmalate synthase: JI735_14395, JI735_16060, JI735_21780.
2) alpha-Isopropylmalate => (2R,3S)-3-Isopropylmalate. alpha-Isopropylmalate <=> 2-Isopropylmaleate + H2O (R03968, EC 4.2.1.33). Catalysed by 3-isopropylmalate/(R)-2-methylmalate dehydratase large subunit: leuC (JI735_29870); 3-isopropylmalate/(R)-2-methylmalate dehydratase small subunit: leuD (JI735_29865). Then: (2R,3S)-3-Isopropylmalate <=> 2-Isopropylmaleate + H2O (R04001, EC 4.2.1.33). Catalysed by 3-isopropylmalate/(R)-2-methylmalate dehydratase large subunit: leuC; 3-isopropylmalate/(R)-2-methylmalate dehydratase small subunit: leuD.
3) (2R,3S)-3-Isopropylmalate => 4-Methyl-2-oxopentanoate. (2R,3S)-3-Isopropylmalate + NAD+ <=> (2S)-2-Isopropyl-3-oxosuccinate + NADH + H+ (R04426, EC 1.1.1.85). Catalysed by 3-isopropylmalate dehydrogenase: leuB (JI735_16100). Then: 4-Methyl-2-oxopentanoate + CO2 <=> (2S)-2-Isopropyl-3-oxosuccinate (R01652). Non-enzymatic.

[Ectoine biosynthesis, aspartate => ectoine (module M00033, partly present)]
1) L-Aspartate => 4-Phospho-L-aspartate. ATP + L-Aspartate <=> ADP + 4-Phospho-L-aspartate (R00480, EC 2.7.2.4). Catalysed by aspartate kinase: dapG (JI735_27820), JI735_31230.
2) 4-Phospho-L-aspartate => L-Aspartate 4-semialdehyde. L-Aspartate 4-semialdehyde + Orthophosphate + NADP+ <=> 4-Phospho-L-aspartate + NADPH + H+ (R02291, EC 1.2.1.11). Catalysed by aspartate-semialdehyde dehydrogenase: asd (JI735_23020).
3) L-Aspartate 4-semialdehyde => L-2,4-Diaminobutanoate. L-Glutamate + L-Aspartate 4-semialdehyde <=> 2-Oxoglutarate + L-2,4-Diaminobutanoate (R06977, EC 2.6.1.76). Catalysed by diaminobutyrate-2-oxoglutarate transaminase: ectB (JI735_34035).
4) L-2,4-Diaminobutanoate => N(gamma)-Acetyldiaminobutyrate. Reaction R06978. No gene is listed for this step.
5) N(gamma)-Acetyldiaminobutyrate => Ectoine. Reaction R06979. No gene is listed for this step.

[Isoleucine biosynthesis, pyruvate => 2-oxobutanoate (module M00535, partly present)]
1) Pyruvate => (R)-2-Methylmalate. Reaction R07399. No gene is listed for this step.
2) (R)-2-Methylmalate => 2-Methylmaleate. (R)-2-Methylmalate <=> 2-Methylmaleate + H2O (R03896, EC 4.2.1.35). Catalysed by 3-isopropylmalate/(R)-2-methylmalate dehydratase large subunit: leuC; 3-isopropylmalate/(R)-2-methylmalate dehydratase small subunit: leuD.
3) 2-Methylmaleate => D-erythro-3-Methylmalate. 2-Methylmaleate + H2O <=> D-erythro-3-Methylmalate (R03898, EC 4.2.1.35). Catalysed by 3-isopropylmalate/(R)-2-methylmalate dehydratase large subunit: leuC; 3-isopropylmalate/(R)-2-methylmalate dehydratase small subunit: leuD.
4) D-erythro-3-Methylmalate => 2-Oxobutanoate. 2-Oxobutanoate + CO2 + NADH + H+ <=> D-erythro-3-Methylmalate + NAD+ (R00994, EC 1.1.1.85). Catalysed by 3-isopropylmalate dehydrogenase: leuB.

[Further reactions]
- 2-Oxoglutarate => Succinyl-CoA. 2-Oxoglutarate + CoA + NAD+ <=> Succinyl-CoA + CO2 + NADH + H+ (R08549, EC 1.2.1.105). Catalysed by 2-oxoglutarate dehydrogenase E1 component: JI735_10935; dihydrolipoyl dehydrogenase: lpdA (JI735_26140), lpdA (JI735_30990), lpdA (JI735_32440); 2-oxoglutarate dehydrogenase E2 component (dihydrolipoamide succinyltransferase): odhB (JI735_10930).
- 2-Oxoadipate => Glutaryl-CoA. 2-Oxoadipate + CoA + NAD+ <=> Glutaryl-CoA + CO2 + NADH + H+ (R01933, EC 1.2.1.-). Catalysed by dihydrolipoyl dehydrogenase: lpdA; 2-oxoglutarate dehydrogenase E2 component (dihydrolipoamide succinyltransferase): odhB.
- 2-Oxoadipate <=> L-2-Aminoadipate. L-2-Aminoadipate + 2-Oxoglutarate <=> 2-Oxoadipate + L-Glutamate (R01939, EC 2.6.1.39). Catalysed by 2-aminoadipate transaminase: JI735_00890, JI735_18910.
- Pyruvate => Acetyl-CoA. Pyruvate + CoA + NAD+ <=> Acetyl-CoA + CO2 + NADH + H+ (R00209, EC 1.2.1.104). Catalysed by pyruvate dehydrogenase E1 component subunit alpha: pdhA (JI735_26155); dihydrolipoyl dehydrogenase: lpdA; pyruvate dehydrogenase E2 component (dihydrolipoyllysine-residue acetyltransferase): JI735_26145, JI735_32445.
- Pyruvate => Acetyl-CoA. 2 Reduced ferredoxin + Acetyl-CoA + CO2 + 2 H+ <=> 2 Oxidized ferredoxin + Pyruvate + CoA (R01196, EC 1.2.7.1). Catalysed by pyruvate ferredoxin oxidoreductase alpha subunit: JI735_26600; pyruvate ferredoxin oxidoreductase gamma subunit: JI735_26605.
- (S)-2-Acetolactate => (R)-Acetoin. (S)-2-Acetolactate <=> (R)-Acetoin + CO2 (R02948, EC 4.1.1.5). Catalysed by acetolactate decarboxylase: budA (JI735_01020).
- 3-Methyl-2-oxobutanoic acid => 2-Methylpropanoyl-CoA. 3-Methyl-2-oxobutanoic acid + CoA + NAD+ <=> 2-Methylpropanoyl-CoA + CO2 + NADH + H+ (R01210, EC 1.2.1.25). Catalysed by 2-oxoisovalerate dehydrogenase E1 component subunit alpha: JI735_30985; 2-oxoisovalerate dehydrogenase E1 component subunit beta: JI735_30980; dihydrolipoyl dehydrogenase: lpdA; 2-oxoisovalerate dehydrogenase E2 component (dihydrolipoyl transacylase): JI735_30975.
- 2-Oxobutanoate => Propanoyl-CoA. 2 Oxidized ferredoxin + 2-Oxobutanoate + CoA <=> 2 Reduced ferredoxin + Propanoyl-CoA + CO2 + 2 H+ (R01199, EC 1.2.7.1). Catalysed by pyruvate ferredoxin oxidoreductase alpha subunit: JI735_26600; pyruvate ferredoxin oxidoreductase gamma subunit: JI735_26605.
- 2-Oxobutanoate <=> (S)-2-Aminobutanoate. (S)-2-Aminobutanoate + 2-Oxoglutarate <=> 2-Oxobutanoate + L-Glutamate (R10991, EC 2.6.1.42). Catalysed by branched-chain amino acid aminotransferase: ilvE.
- 2-Oxobutanoate <=> (S)-2-Aminobutanoate. L-Alanine + 2-Oxobutanoate <=> Pyruvate + (S)-2-Aminobutanoate (R10992, EC 2.6.1.44). Catalysed by alanine-glyoxylate transaminase / (R)-3-amino-2-methylpropionate-pyruvate transaminase: JI735_11515.
- (S)-3-Methyl-2-oxopentanoic acid => (S)-2-Methylbutanoyl-CoA. (S)-3-Methyl-2-oxopentanoic acid + CoA + NAD+ <=> (S)-2-Methylbutanoyl-CoA + CO2 + NADH + H+ (R03171, EC 1.2.1.25). Catalysed by 2-oxoisovalerate dehydrogenase E1 component subunit alpha: JI735_30985; 2-oxoisovalerate dehydrogenase E1 component subunit beta: JI735_30980; dihydrolipoyl dehydrogenase: lpdA; 2-oxoisovalerate dehydrogenase E2 component (dihydrolipoyl transacylase): JI735_30975.
- alpha-Isopropylmalate => (2R,3S)-3-Isopropylmalate. (2R,3S)-3-Isopropylmalate <=> alpha-Isopropylmalate (R10170, EC 4.2.1.33). Catalysed by 3-isopropylmalate/(R)-2-methylmalate dehydratase large subunit: leuC; 3-isopropylmalate/(R)-2-methylmalate dehydratase small subunit: leuD.
- (2R,3S)-3-Isopropylmalate => 4-Methyl-2-oxopentanoate. (2R,3S)-3-Isopropylmalate + NAD+ <=> 4-Methyl-2-oxopentanoate + CO2 + NADH + H+ (R10052, EC 1.1.1.85). Catalysed by 3-isopropylmalate dehydrogenase: leuB.
- 4-Methyl-2-oxopentanoate <=> L-Leucine. L-Leucine + 2-Oxoglutarate <=> 4-Methyl-2-oxopentanoate + L-Glutamate (R01090, EC 2.6.1.42). Catalysed by branched-chain amino acid aminotransferase: ilvE.
- 4-Methyl-2-oxopentanoate => 3-Methylbutanoyl-CoA. 4-Methyl-2-oxopentanoate + CoA + NAD+ <=> 3-Methylbutanoyl-CoA + CO2 + NADH + H+ (R01651, EC 1.2.1.25). Catalysed by 2-oxoisovalerate dehydrogenase E1 component subunit alpha: JI735_30985; 2-oxoisovalerate dehydrogenase E1 component subunit beta: JI735_30980; dihydrolipoyl dehydrogenase: lpdA; 2-oxoisovalerate dehydrogenase E2 component (dihydrolipoyl transacylase): JI735_30975.
- L-Alanine <=> Pyruvate. L-Alanine + Glyoxylate <=> Pyruvate + Glycine (R00369, EC 2.6.1.44, 2.6.1.-). Catalysed by alanine-glyoxylate transaminase / (R)-3-amino-2-methylpropionate-pyruvate transaminase: JI735_11515; 2-aminoadipate transaminase: JI735_00890, JI735_18910.
- 2-(2'-Methylthio)ethylmalic acid <=> 3-(2'-Methylthio)ethylmalic acid (R08620, EC 4.2.1.170). Catalysed by 3-isopropylmalate/(R)-2-methylmalate dehydratase large subunit: leuC.
- Links 2-Oxo-5-methylthiopentanoic acid and Homomethionine. 2-Oxo-5-methylthiopentanoic acid + L-Amino acid <=> Homomethionine + 2-Oxo acid (R08622, EC 2.6.1.-). Catalysed by branched-chain amino acid aminotransferase: ilvE.
- 2-(3'-Methylthio)propylmalic acid <=> 3-(3'-Methylthio)propylmalic acid (R08624, EC 4.2.1.170). Catalysed by 3-isopropylmalate/(R)-2-methylmalate dehydratase large subunit: leuC.
- Links 2-Oxo-6-methylthiohexanoic acid and Dihomomethionine. 2-Oxo-6-methylthiohexanoic acid + L-Amino acid <=> Dihomomethionine + 2-Oxo acid (R08626, EC 2.6.1.-). Catalysed by branched-chain amino acid aminotransferase: ilvE.
- 2-(4'-Methylthio)butylmalic acid <=> 3-(4'-Methylthio)butylmalic acid (R08628, EC 4.2.1.170). Catalysed by 3-isopropylmalate/(R)-2-methylmalate dehydratase large subunit: leuC.
- 2-(5'-Methylthio)pentylmalic acid <=> 3-(5'-Methylthio)pentylmalic acid (R08634, EC 4.2.1.170). Catalysed by 3-isopropylmalate/(R)-2-methylmalate dehydratase large subunit: leuC.
- 2-(6'-Methylthio)hexylmalic acid <=> 3-(6'-Methylthio)hexylmalic acid (R08641, EC 4.2.1.170). Catalysed by 3-isopropylmalate/(R)-2-methylmalate dehydratase large subunit: leuC.
- 2-(7'-Methylthio)heptylmalic acid <=> 3-(7'-Methylthio)heptylmalic acid (R08645, EC 4.2.1.170). Catalysed by 3-isopropylmalate/(R)-2-methylmalate dehydratase large subunit: leuC.

[Modules complete in this genome]
- Valine/isoleucine biosynthesis, pyruvate => valine / 2-oxobutanoate => isoleucine (M00019)
- Ornithine biosynthesis, glutamate => ornithine (M00028)
- Citrate cycle, first carbon oxidation, oxaloacetate => 2-oxoglutarate (M00010)
- Citrate cycle, second carbon oxidation, 2-oxoglutarate => oxaloacetate (M00011)
- Leucine biosynthesis, 2-oxoisovalerate => 2-oxoisocaproate (M00432)
